Glycolysis/ Gluconeogenesis in Acinetobacter baumannii strain 470.3351
Subsystem of iCN718 strain model 470.3351, a genome-scale metabolic model of Acinetobacter baumannii strain 470.3351. It holds 17 reactions and 30 genes.

1. Aldose 1-epimerase (glucose)
   D-Glucose (glc__bD_c) ⇌ D-Glucose (glc__D_c)  (cytosol)
   Genes: ABAYE2829

2. Phosphoglucomutase, EC 5.4.2.2, 5.4.2.5, 5.4.2.8
   D-Glucose 1-phosphate ⇌ D-Glucose 6-phosphate  (cytosol)
   Genes: ABAYE2928 or ABAYE3800

3. Glucose 6 phosphate isomerase, EC 5.1.3.15, 5.3.1.9
   D-Glucose 6-phosphate ⇌ Beta D glucose 6 phosphate C6H11O9P  (cytosol)
   Genes: ABAYE3801

4. Glucose 6 phosphate isomerase, EC 5.3.1.9
   Beta D glucose 6 phosphate C6H11O9P ⇌ D-Fructose 6-phosphate  (cytosol)
   Genes: ABAYE3801

5. Glucose-6-phosphate isomerase, EC 5.3.1.9
   D-Glucose 6-phosphate ⇌ D-Fructose 6-phosphate  (cytosol)
   Genes: ABAYE3801

6. Fructose-bisphosphatase, EC 3.1.3.11
   D-Fructose 1,6-bisphosphate + H2O → D-Fructose 6-phosphate + Phosphate  (cytosol)
   Genes: ABAYE0899

7. Fructose-bisphosphate aldolase, EC 4.1.2.13
   D-Fructose 1,6-bisphosphate ⇌ Dihydroxyacetone phosphate + Glyceraldehyde 3-phosphate  (cytosol)
   Genes: ABAYE2088

8. Triose-phosphate isomerase, EC 5.3.1.1
   Dihydroxyacetone phosphate ⇌ Glyceraldehyde 3-phosphate  (cytosol)
   Genes: ABAYE3443

9. Glyceraldehyde-3-phosphate dehydrogenase, EC 1.2.1.12, 1.2.1.59
   Glyceraldehyde 3-phosphate + NAD+ + Phosphate ⇌ 3-Phospho-D-glyceroyl phosphate + H+ + NADH  (cytosol)
   Genes: ABAYE0958

10. Phosphoglycerate kinase, EC 2.7.2.3
   3-Phospho-D-glycerate + ATP C10H12N5O13P3 ⇌ 3-Phospho-D-glyceroyl phosphate + ADP C10H12N5O10P2  (cytosol)
   Genes: ABAYE2090

11. Phosphoglycerate mutase, EC 5.4.2.1, 5.4.2.11, 5.4.2.12
   D-Glycerate 2-phosphate ⇌ 3-Phospho-D-glycerate  (cytosol)
   Genes: ABAYE3537

12. Enolase, EC 4.2.1.11
   D-Glycerate 2-phosphate ⇌ H2O + Phosphoenolpyruvate  (cytosol)
   Genes: ABAYE1669

13. Alcohol dehydrogenase (ethanol), EC 1.1.1.1, 1.1.1.71
   Ethanol + NAD+ ⇌ Acetaldehyde + H+ + NADH  (cytosol)
   Genes: ABAYE0763 or ABAYE1463 or ABAYE1522 or ABAYE1861 or p2ABAYE0004 or p3ABAYE0020 or p3ABAYE0024

14. Aldehyde dehydrogenase (acetaldehyde, NAD), EC 1.2.1.3, 1.2.1.5
   Acetaldehyde + H2O + NAD+ → Acetate + 2 H+ + NADH  (cytosol)
   Genes: ABAYE1028 or ABAYE1460 or ABAYE2333 or ABAYE2837

15. Acetyl-CoA synthetase, EC 6.2.1.1
   Acetate + ATP C10H12N5O13P3 + CoA ⇌ Acetyl-CoA + AMP C10H12N5O7P + Diphosphate  (cytosol)
   Genes: ABAYE0179 or ABAYE1413 or ABAYE3766

16. Pyruvate dehydrogenase (dihydrolipoamide) reversible, EC 2.3.1.12, 2.3.1.168
   S-Acetyldihydrolipoamide + CoA ⇌ Acetyl-CoA + Dihydrolipoamide C8H17NOS2  (cytosol)
   Genes: ABAYE0158 or ABAYE1946

17. Pyruvate dehydrogenase (dihydrolipoamide dehydrogenase) reversible, EC 1.8.1, 1.8.1.4
   Dihydrolipoamide C8H17NOS2 + NAD+ → H+ + Lipoamide C8H15NOS2 + NADH  (cytosol)
   Genes: ABAYE0505 or ABAYE0782 or ABAYE1945

Genes: ABAYE2829, ABAYE3801, ABAYE2928, ABAYE3800, ABAYE0899, ABAYE2088, ABAYE3443, ABAYE0958, ABAYE2090, ABAYE3537, ABAYE1669, ABAYE0179, ABAYE1413, ABAYE3766, ABAYE1028, ABAYE1460, ABAYE2333, ABAYE2837, ABAYE0763, ABAYE1463, ABAYE1522, ABAYE1861, p2ABAYE0004, p3ABAYE0020, p3ABAYE0024, ABAYE0158, ABAYE1946, ABAYE0505, ABAYE0782, ABAYE1945